P3_E10 (Mvgnu/glyclact): Membrane Lipid Metabolism
Organism: an organism or community that the file does not name
55 reactions and 17 genes.
The model file names no subsystems; reactions are grouped by the subsystem or pathway that their identifiers have in BiGG, VMH, KEGG or MetaCyc, so a group may be only a fragment of its pathway.

1. Acyl-CoA dehydrogenase (octadecanoyl-CoA) (ACOAD8f)
   Flavin adenine dinucleotide oxidized + Stearoyl-CoA (n-C18:0CoA) <=> Flavin adenine dinucleotide reduced + Trans-Octadec-2-enoyl-CoA  (cytosol)
   Genes: CIOKGNMK_02769
   Rhea 40843, 40844; MetaNetX MNXR95317

2. 3-cis-2-trans-enoyl-CoA isomerase (CTECOAI8), EC 5.3.3.8
   Octadecenoyl-CoA (n-C18:1CoA) <=> Trans-Octadec-2-enoyl-CoA  (cytosol)
   Genes: CIOKGNMK_01019 or CIOKGNMK_02276
   MetaNetX MNXR96942

3. 3-hydroxyacyl-CoA dehydratase (3-hydroxyoctadecanoyl-CoA) (ECOAH8), EC 4.2.1.134, 4.2.1.17
   (S)-3-Hydroxyoctadecanoyl-CoA <=> H2O + Trans-Octadec-2-enoyl-CoA  (cytosol)
   Genes: CIOKGNMK_01019 or CIOKGNMK_01883 or CIOKGNMK_02276
   MetaNetX MNXR97893

4. 3-cis-2-trans-enoyl-CoA isomerase (CTECOAI6), EC 5.3.3.8
   Tetradecenoyl-CoA (n-C14:1CoA) <=> Trans-Tetradec-2-enoyl-CoA  (cytosol)
   Genes: CIOKGNMK_01019 or CIOKGNMK_02276
   MetaNetX MNXR96940

5. Acyl-CoA dehydrogenase (tetradecanoyl-CoA) (ACOAD6f), EC 1.3.3.6, 1.3.8.7, 1.3.8.8, 1.3.8.9, 1.3.99.-, 1.3.99.3
   Flavin adenine dinucleotide oxidized + Tetradecanoyl-CoA (n-C14:0CoA) <=> Flavin adenine dinucleotide reduced + Trans-Tetradec-2-enoyl-CoA  (cytosol)
   Genes: CIOKGNMK_02769
   Rhea 28358, 28359; KEGG R03990; MetaNetX MNXR95300

6. 3-hydroxyacyl-CoA dehydratase (3-hydroxytetradecanoyl-CoA) (ECOAH6), EC 4.2.1.17, 4.2.1.74
   (S)-3-Hydroxytetradecanoyl-CoA <=> H2O + Trans-Tetradec-2-enoyl-CoA  (cytosol)
   Genes: CIOKGNMK_01019 or CIOKGNMK_01883 or CIOKGNMK_02276
   Rhea 31171, 31172; KEGG R04740; MetaNetX MNXR97891

7. 3-cis-2-trans-enoyl-CoA isomerase (CTECOAI7), EC 5.3.3.8
   Hexadecenoyl-CoA (n-C16:1CoA) <=> Trans-Hexadec-2-enoyl-CoA  (cytosol)
   Genes: CIOKGNMK_01019 or CIOKGNMK_02276
   MetaNetX MNXR96941

8. Acyl-CoA dehydrogenase (hexadecanoyl-CoA) (ACOAD7f), EC 1.3.3.6, 1.3.8.7, 1.3.8.8, 1.3.8.9, 1.3.99.-, 1.3.99.3
   Flavin adenine dinucleotide oxidized + Palmitoyl-CoA (n-C16:0CoA) <=> Flavin adenine dinucleotide reduced + Trans-Hexadec-2-enoyl-CoA  (cytosol)
   Genes: CIOKGNMK_02769
   Rhea 30747, 30748; KEGG R01279; MetaNetX MNXR95301

9. 3-hydroxyacyl-CoA dehydratase (3-hydroxyhexadecanoyl-CoA) (ECOAH7), EC 4.2.1.17, 4.2.1.74
   (S)-3-Hydroxyhexadecanoyl-CoA <=> H2O + Trans-Hexadec-2-enoyl-CoA  (cytosol)
   Genes: CIOKGNMK_01019 or CIOKGNMK_01883 or CIOKGNMK_02276
   Rhea 31163, 31164; KEGG R04738; MetaNetX MNXR97892

10. 3-hydroxyacyl-CoA dehydratase (3-hydroxypentanoyl-CoA) (VECOAH)
   3-Hydroxypentoyl-CoA <=> H2O + Pent-2-enoyl-CoA  (cytosol)
   Genes: CIOKGNMK_01019
   MetaNetX MNXR105198

11. 3-ketoacyl-CoA thiolase (ACACT10)
   3-Oxododecanoyl-CoA + Coenzyme A => Acetyl-CoA + Decanoyl-CoA (n-C10:0CoA)  (cytosol)
   Genes: CIOKGNMK_01884 or CIOKGNMK_02277

12. Acetyl-CoA C-acetyltransferase (ACACT1r), EC 2.3.1.9
   2 Acetyl-CoA <=> Acetoacetyl-CoA + Coenzyme A  (cytosol)
   Genes: CIOKGNMK_00498 or CIOKGNMK_01884 or CIOKGNMK_02277
   Rhea 21036, 21037; KEGG R00238; MetaNetX MNXR95194

13. 3-hydroxyacyl-CoA dehydrogenase (acetoacetyl-CoA) (HACD1), EC 1.1.1.35
   Acetoacetyl-CoA + H+ + Nicotinamide adenine dinucleotide - reduced <=> (S)-3-Hydroxybutanoyl-CoA + Nicotinamide adenine dinucleotide  (cytosol)
   Genes: CIOKGNMK_01883 or CIOKGNMK_02276
   Rhea 30799, 30800; KEGG R01975; MetaNetX MNXR100541

14. 3-hydroxyacyl-CoA dehydratase (3-hydroxybutanoyl-CoA) (ECOAH1), EC 4.2.1.150, 4.2.1.17, 4.2.1.55
   (S)-3-Hydroxybutanoyl-CoA <=> Crotonoyl-CoA + H2O  (cytosol)
   Genes: CIOKGNMK_01019 or CIOKGNMK_01883 or CIOKGNMK_02276
   Rhea 26558, 26559; KEGG R03026; MetaNetX MNXR97883

15. Acyl-CoA dehydrogenase (butanoyl-CoA) (ACOAD1fr)
   Crotonoyl-CoA + Flavin adenine dinucleotide reduced => Butanoyl-CoA + Flavin adenine dinucleotide oxidized  (cytosol)
   Genes: CIOKGNMK_00847

16. Acetyl-CoA C-acyltransferase (butanoyl-CoA) (r) (ACACT2r), EC 2.3.1.16, 2.3.1.9
   Acetyl-CoA + Butanoyl-CoA <=> 3-Oxohexanoyl-CoA + Coenzyme A  (cytosol)
   Genes: CIOKGNMK_01884 or CIOKGNMK_02277
   Rhea 31111, 31112; KEGG R01177; MetaNetX MNXR95196

17. 3-ketoacyl-CoA thiolase (ACACT11)
   3-Oxohexanoyl-CoA + Coenzyme A => Acetyl-CoA + Butanoyl-CoA  (cytosol)
   Genes: CIOKGNMK_01884 or CIOKGNMK_02277

18. Acetyl-CoA C-acyltransferase (hexanoyl-CoA) (r) (ACACT3r), EC 2.3.1.9
   Acetyl-CoA + Hexanoyl-CoA (n-C6:0CoA) <=> 3-Oxooctanoyl-CoA + Coenzyme A  (cytosol)
   Genes: CIOKGNMK_01884 or CIOKGNMK_02277
   MetaNetX MNXR95197

19. 3-ketoacyl-CoA thiolase (ACACT8)
   3-Oxooctanoyl-CoA + Coenzyme A => Acetyl-CoA + Hexanoyl-CoA (n-C6:0CoA)  (cytosol)
   Genes: CIOKGNMK_01884 or CIOKGNMK_02277

20. Acetyl-CoA C-acyltransferase (octanoyl-CoA) (r) (ACACT4r), EC 2.3.1.16, 2.3.1.9
   Acetyl-CoA + Octanoyl-CoA (n-C8:0CoA) <=> 3-Oxodecanoyl-CoA + Coenzyme A  (cytosol)
   Genes: CIOKGNMK_01884 or CIOKGNMK_02277
   Rhea 31087, 31088; KEGG R03778; MetaNetX MNXR95198

21. 3-ketoacyl-CoA thiolase (ACACT13)
   3-Oxodecanoyl-CoA + Coenzyme A => Acetyl-CoA + Octanoyl-CoA (n-C8:0CoA)  (cytosol)
   Genes: CIOKGNMK_01884 or CIOKGNMK_02277

22. Acetyl-CoA C-acyltransferase (decanoyl-CoA) (r) (ACACT5r), EC 2.3.1.9
   Acetyl-CoA + Decanoyl-CoA (n-C10:0CoA) <=> 3-Oxododecanoyl-CoA + Coenzyme A  (cytosol)
   Genes: CIOKGNMK_01884 or CIOKGNMK_02277
   MetaNetX MNXR95199

23. 3-hydroxyacyl-CoA dehydrogenase (3-oxododecanoyl-CoA) (HACD5), EC 1.1.1.211, 1.1.1.35
   3-Oxododecanoyl-CoA + H+ + Nicotinamide adenine dinucleotide - reduced <=> (S)-3-Hydroxydodecanoyl-CoA + Nicotinamide adenine dinucleotide  (cytosol)
   Genes: CIOKGNMK_01883 or CIOKGNMK_02276
   Rhea 31179, 31180; KEGG R04741; MetaNetX MNXR100546

24. 3-hydroxyacyl-CoA dehydratase (3-hydroxydodecanoyl-CoA) (ECOAH5), EC 4.2.1.17, 4.2.1.74
   (S)-3-Hydroxydodecanoyl-CoA <=> Trans-Dodec-2-enoyl-CoA + H2O  (cytosol)
   Genes: CIOKGNMK_01019 or CIOKGNMK_01883 or CIOKGNMK_02276
   Rhea 31075, 31076; KEGG R04170; MetaNetX MNXR97890

25. Acyl-CoA dehydrogenase (dodecanoyl-CoA) (ACOAD5f), EC 1.3.3.6, 1.3.8.7, 1.3.8.8, 1.3.99.-, 1.3.99.3
   Dodecanoyl-CoA (n-C12:0CoA) + Flavin adenine dinucleotide oxidized <=> Trans-Dodec-2-enoyl-CoA + Flavin adenine dinucleotide reduced  (cytosol)
   Genes: CIOKGNMK_02769
   Rhea 31039, 31040; KEGG R03857; MetaNetX MNXR95299

26. 3-hydroxyacyl-CoA dehydrogenase (3-oxododecanoyl-CoA) (HACD5i), EC 1.1.1.211, 1.1.1.35
   (S)-3-Hydroxydodecanoyl-CoA + Nicotinamide adenine dinucleotide => 3-Oxododecanoyl-CoA + H+ + Nicotinamide adenine dinucleotide - reduced  (cytosol)
   Genes: CIOKGNMK_01883 or CIOKGNMK_02276
   Rhea 31179, 31180; KEGG R04741; MetaNetX MNXR100546

27. Acetyl-CoA C-acyltransferase (dodecanoyl-CoA) (r) (ACACT6r), EC 2.3.1.16, 2.3.1.9
   Acetyl-CoA + Dodecanoyl-CoA (n-C12:0CoA) <=> 3-Oxotetradecanoyl-CoA + Coenzyme A  (cytosol)
   Genes: CIOKGNMK_01884 or CIOKGNMK_02277
   Rhea 31091, 31092; KEGG R03858; MetaNetX MNXR95201

28. 3-ketoacyl-CoA thiolase (ACACT9)
   3-Oxotetradecanoyl-CoA + Coenzyme A => Acetyl-CoA + Dodecanoyl-CoA (n-C12:0CoA)  (cytosol)
   Genes: CIOKGNMK_01884 or CIOKGNMK_02277

29. Acetyl-CoA C-acyltransferase (tetradecanoyl-CoA) (r) (ACACT7r), EC 2.3.1.155, 2.3.1.16, 2.3.1.9
   Acetyl-CoA + Tetradecanoyl-CoA (n-C14:0CoA) <=> 3-Oxohexadecanoyl-CoA + Coenzyme A  (cytosol)
   Genes: CIOKGNMK_01884 or CIOKGNMK_02277
   Rhea 18161, 18162; KEGG R03991; MetaNetX MNXR95203

30. 3-ketoacyl-CoA thiolase (ACACT12)
   3-Oxohexadecanoyl-CoA + Coenzyme A => Acetyl-CoA + Tetradecanoyl-CoA (n-C14:0CoA)  (cytosol)
   Genes: CIOKGNMK_01884 or CIOKGNMK_02277

31. Acetyl-CoA acyltransferase (hexadecanoyl-CoA), (r) (ACACT8r)
   3-Oxooctadecanoyl-CoA + Coenzyme A <=> Acetyl-CoA + Palmitoyl-CoA (n-C16:0CoA)  (cytosol)
   Genes: CIOKGNMK_01884 or CIOKGNMK_02277
   Rhea 35279, 35280; MetaNetX MNXR95204

32. Acetyl-CoA carboxylase (ACCOAC), EC 6.4.1.2
   Acetyl-CoA + ATP + Bicarbonate => ADP + H+ + Malonyl CoA + Phosphate  (cytosol)
   Genes: (CIOKGNMK_02716 and CIOKGNMK_04826 and CIOKGNMK_04827) or (CIOKGNMK_01862 and CIOKGNMK_02716 and CIOKGNMK_04826 and CIOKGNMK_04827)
   Rhea 11308, 11309; KEGG R00742; MetaNetX MNXR95219

33. Malonyl-CoA-ACP transacylase (MCOATA), EC 2.3.1.-, 2.3.1.0, 2.3.1.39, 2.3.1.85, 2.3.1.86
   Acyl carrier protein + Malonyl CoA <=> Coenzyme A + Malonyl-[acyl-carrier protein]  (cytosol)
   Genes: CIOKGNMK_00028 or CIOKGNMK_01418 or CIOKGNMK_01483 or (CIOKGNMK_01481 and CIOKGNMK_01483)
   KEGG R01626; MetaNetX MNXR101421

34. Acetyl-CoA:oxalate CoA-transferase (ACOXT)
   Acetyl-CoA + Oxalate <=> Acetate + Oxalyl-CoA  (cytosol)
   Genes: CIOKGNMK_01549

35. 3-hydroxyacyl-CoA dehydrogenase (3-oxohexadecanoyl-CoA) (HACD7), EC 1.1.1.211, 1.1.1.35
   3-Oxohexadecanoyl-CoA + H+ + Nicotinamide adenine dinucleotide - reduced <=> (S)-3-Hydroxyhexadecanoyl-CoA + Nicotinamide adenine dinucleotide  (cytosol)
   Genes: CIOKGNMK_01883 or CIOKGNMK_02276
   Rhea 31159, 31160; KEGG R04737; MetaNetX MNXR100548

36. 3-hydroxyacyl-CoA dehydrogenase (3-oxohexadecanoyl-CoA) (HACD7i), EC 1.1.1.211, 1.1.1.35
   (S)-3-Hydroxyhexadecanoyl-CoA + Nicotinamide adenine dinucleotide => 3-Oxohexadecanoyl-CoA + H+ + Nicotinamide adenine dinucleotide - reduced  (cytosol)
   Genes: CIOKGNMK_01883 or CIOKGNMK_02276
   Rhea 31159, 31160; KEGG R04737; MetaNetX MNXR100548

37. 3-hydroxyacyl-CoA dehydrogenase (3-oxotetradecanoyl-CoA) (HACD6), EC 1.1.1.211, 1.1.1.35
   3-Oxotetradecanoyl-CoA + H+ + Nicotinamide adenine dinucleotide - reduced <=> (S)-3-Hydroxytetradecanoyl-CoA + Nicotinamide adenine dinucleotide  (cytosol)
   Genes: CIOKGNMK_01883 or CIOKGNMK_02276
   Rhea 31167, 31168; KEGG R04739; MetaNetX MNXR100547

38. 3-hydroxyacyl-CoA dehydrogenase (3-oxotetradecanoyl-CoA) (HACD6i), EC 1.1.1.211, 1.1.1.35
   (S)-3-Hydroxytetradecanoyl-CoA + Nicotinamide adenine dinucleotide => 3-Oxotetradecanoyl-CoA + H+ + Nicotinamide adenine dinucleotide - reduced  (cytosol)
   Genes: CIOKGNMK_01883 or CIOKGNMK_02276
   Rhea 31167, 31168; KEGG R04739; MetaNetX MNXR100547

39. Acyl-CoA dehydrogenase (octanoyl-CoA) (ACOAD3f), EC 1.3.3.6, 1.3.8.7, 1.3.8.8, 1.3.99.-, 1.3.99.3
   Flavin adenine dinucleotide oxidized + Octanoyl-CoA (n-C8:0CoA) <=> Flavin adenine dinucleotide reduced + Trans-Oct-2-enoyl-CoA  (cytosol)
   Genes: CIOKGNMK_02769
   Rhea 30943, 30944; KEGG R03777; MetaNetX MNXR95304

40. 3-hydroxyacyl-CoA dehydratase (3-hydroxyoctanoyl-CoA) (ECOAH3), EC 4.2.1.17, 4.2.1.74
   (S)-3-Hydroxyoctanoyl-CoA <=> H2O + Trans-Oct-2-enoyl-CoA  (cytosol)
   Genes: CIOKGNMK_01019 or CIOKGNMK_01883 or CIOKGNMK_02276
   Rhea 31199, 31200; KEGG R04746; MetaNetX MNXR97888

41. 3-hydroxyacyl-CoA dehydrogenase (3-oxodecanoyl-CoA) (HACD4), EC 1.1.1.211, 1.1.1.35
   3-Oxodecanoyl-CoA + H+ + Nicotinamide adenine dinucleotide - reduced <=> (S)-3-Hydroxydecanoyl-CoA + Nicotinamide adenine dinucleotide  (cytosol)
   Genes: CIOKGNMK_01883 or CIOKGNMK_02276
   Rhea 31187, 31188; KEGG R04743; MetaNetX MNXR100545

42. 3-hydroxyacyl-CoA dehydratase (3-hydroxydecanoyl-CoA) (ECOAH4), EC 4.2.1.17, 4.2.1.74
   (S)-3-Hydroxydecanoyl-CoA <=> Trans-Dec-2-enoyl-CoA + H2O  (cytosol)
   Genes: CIOKGNMK_01019 or CIOKGNMK_01883 or CIOKGNMK_02276
   Rhea 31191, 31192; KEGG R04744; MetaNetX MNXR97889

43. Acyl-CoA dehydrogenase (decanoyl-CoA) (ACOAD4f), EC 1.3.99.3
   Decanoyl-CoA (n-C10:0CoA) + Flavin adenine dinucleotide oxidized <=> Trans-Dec-2-enoyl-CoA + Flavin adenine dinucleotide reduced  (cytosol)
   Genes: CIOKGNMK_02769
   MetaNetX MNXR95298

44. 3-hydroxyacyl-CoA dehydrogenase (3-oxodecanoyl-CoA) (HACD4i), EC 1.1.1.211, 1.1.1.35
   (S)-3-Hydroxydecanoyl-CoA + Nicotinamide adenine dinucleotide => 3-Oxodecanoyl-CoA + H+ + Nicotinamide adenine dinucleotide - reduced  (cytosol)
   Genes: CIOKGNMK_01883 or CIOKGNMK_02276
   Rhea 31187, 31188; KEGG R04743; MetaNetX MNXR100545

45. Acyl-CoA dehydrogenase (hexanoyl-CoA) (ACOAD2f), EC 1.3.99.3
   Flavin adenine dinucleotide oxidized + Hexanoyl-CoA (n-C6:0CoA) <=> Flavin adenine dinucleotide reduced + Trans-Hex-2-enoyl-CoA  (cytosol)
   Genes: CIOKGNMK_02769
   MetaNetX MNXR95303

46. 3-hydroxyacyl-CoA dehydratase (3-hydroxyhexanoyl-CoA) (ECOAH2), EC 4.2.1.17, 4.2.1.74
   (S)-3-Hydroxyhexanoyl-CoA <=> H2O + Trans-Hex-2-enoyl-CoA  (cytosol)
   Genes: CIOKGNMK_01019 or CIOKGNMK_01883 or CIOKGNMK_02276
   Rhea 30547, 30548; KEGG R04749; MetaNetX MNXR97886

47. 3-hydroxyacyl-CoA dehydrogenase (3-oxooctanoyl-CoA) (HACD3), EC 1.1.1.211, 1.1.1.35
   3-Oxooctanoyl-CoA + H+ + Nicotinamide adenine dinucleotide - reduced <=> (S)-3-Hydroxyoctanoyl-CoA + Nicotinamide adenine dinucleotide  (cytosol)
   Genes: CIOKGNMK_01883 or CIOKGNMK_02276
   Rhea 31195, 31196; KEGG R04745; MetaNetX MNXR100544

48. 3-hydroxyacyl-CoA dehydrogenase (3-oxooctanoyl-CoA) (HACD3i), EC 1.1.1.211, 1.1.1.35
   (S)-3-Hydroxyoctanoyl-CoA + Nicotinamide adenine dinucleotide => 3-Oxooctanoyl-CoA + H+ + Nicotinamide adenine dinucleotide - reduced  (cytosol)
   Genes: CIOKGNMK_01883 or CIOKGNMK_02276
   Rhea 31195, 31196; KEGG R04745; MetaNetX MNXR100544

49. Acyl-CoA dehydrogenase (butanoyl-CoA) (ACOAD1f), EC 1.3.3.6, 1.3.8.1, 1.3.8.7, 1.3.99.-, 1.3.99.3
   Butanoyl-CoA + Flavin adenine dinucleotide oxidized => Crotonoyl-CoA + Flavin adenine dinucleotide reduced  (cytosol)
   Genes: CIOKGNMK_02769
   Rhea 24004, 24005; KEGG R01175; MetaNetX MNXR95302

50. 3-hydroxyacyl-CoA dehydrogenase (3-oxohexanoyl-CoA) (HACD2), EC 1.1.1.211, 1.1.1.35
   3-Oxohexanoyl-CoA + H+ + Nicotinamide adenine dinucleotide - reduced <=> (S)-3-Hydroxyhexanoyl-CoA + Nicotinamide adenine dinucleotide  (cytosol)
   Genes: CIOKGNMK_01883 or CIOKGNMK_02276
   Rhea 31143, 31144; KEGG R04748; MetaNetX MNXR100543

51. 3-hydroxyacyl-CoA dehydrogenase (3-oxohexanoyl-CoA) (HACD2i), EC 1.1.1.211, 1.1.1.35
   (S)-3-Hydroxyhexanoyl-CoA + Nicotinamide adenine dinucleotide => 3-Oxohexanoyl-CoA + H+ + Nicotinamide adenine dinucleotide - reduced  (cytosol)
   Genes: CIOKGNMK_01883 or CIOKGNMK_02276
   Rhea 31143, 31144; KEGG R04748; MetaNetX MNXR100543

52. 3-hydroxyacyl-CoA dehydrogenase (acetoacetyl-CoA) (HACD1i), EC 1.1.1.35
   (S)-3-Hydroxybutanoyl-CoA + Nicotinamide adenine dinucleotide => Acetoacetyl-CoA + H+ + Nicotinamide adenine dinucleotide - reduced  (cytosol)
   Genes: CIOKGNMK_01883 or CIOKGNMK_02276
   Rhea 30799, 30800; KEGG R01975; MetaNetX MNXR100541

53. 3-ketoacyl-CoA thiolase (KAT1), EC 2.3.1.9
   Acetoacetyl-CoA + Coenzyme A => 2 Acetyl-CoA  (cytosol)
   Genes: CIOKGNMK_01884 or CIOKGNMK_02277
   Rhea 21036, 21037; KEGG R00238; MetaNetX MNXR95194

54. 3-hydroxyacyl-CoA dehydrogenase (3-oxooctadecanoyl-CoA), peroxisomal (HACD8), EC 1.1.1.35
   3-Oxooctadecanoyl-CoA + H+ + Nicotinamide adenine dinucleotide - reduced <=> (S)-3-Hydroxyoctadecanoyl-CoA + Nicotinamide adenine dinucleotide  (cytosol)
   Genes: CIOKGNMK_01883 or CIOKGNMK_02276
   MetaNetX MNXR100549

55. 3-hydroxyacyl-CoA dehydrogenase (3-oxooctadecanoyl-CoA) (HACD8i), EC 1.1.1.35
   (S)-3-Hydroxyoctadecanoyl-CoA + Nicotinamide adenine dinucleotide => 3-Oxooctadecanoyl-CoA + H+ + Nicotinamide adenine dinucleotide - reduced  (cytosol)
   Genes: CIOKGNMK_01883 or CIOKGNMK_02276
   MetaNetX MNXR100549